One subsystem of Genome-scale metabolic model for hepatocytes, iHepatocytes2322 (RyanYip-Kat/scCompass), a genome-scale metabolic model of an organism or community that the file does not name: 34 reactions.

- albumin + 304 ATP + 304 H2O → 304 ADP + 63 alanine + 27 arginine + 17 asparagine + 36 aspartate + 35 cysteine + 62 glutamate + 20 glutamine + 13 glycine + 16 histidine + 9 isoleucine + 64 leucine + 60 lysine + 7 methionine + 35 phenylalanine + 304 Pi + 24 proline + 28 serine + 29 threonine + 2 tryptophan + 19 tyrosine + 43 valine in the cytosol. HMR_5258, no gene assigned.
- albumin + 304 ATP + 304 H2O → 304 ADP + 63 alanine + 27 arginine + 17 asparagine + 36 aspartate + 35 cysteine + 62 glutamate + 20 glutamine + 13 glycine + 16 histidine + 9 isoleucine + 64 leucine + 60 lysine + 7 methionine + 35 phenylalanine + 304 Pi + 24 proline + 28 serine + 29 threonine + 2 tryptophan + 19 tyrosine + 43 valine in the compartment l. HMR_5259, no gene assigned.
- antichymotrypsin + 211 ATP + 211 H2O → 211 ADP + 34 alanine + 16 arginine + 19 asparagine + 25 aspartate + 3 cysteine + 29 glutamate + 17 glutamine + 16 glycine + 9 histidine + 20 isoleucine + 59 leucine + 26 lysine + 14 methionine + 25 phenylalanine + 211 Pi + 16 proline + 30 serine + 29 threonine + 3 tryptophan + 9 tyrosine + 24 valine in the cytosol. HMR_5260, no gene assigned.
- antichymotrypsin + 211 ATP + 211 H2O → 211 ADP + 34 alanine + 16 arginine + 19 asparagine + 25 aspartate + 3 cysteine + 29 glutamate + 17 glutamine + 16 glycine + 9 histidine + 20 isoleucine + 59 leucine + 26 lysine + 14 methionine + 25 phenylalanine + 211 Pi + 16 proline + 30 serine + 29 threonine + 3 tryptophan + 9 tyrosine + 24 valine in the compartment l. HMR_5261, no gene assigned.
- antitrypsin + 209 ATP + 209 H2O → 209 ADP + 26 alanine + 7 arginine + 19 asparagine + 24 aspartate + 3 cysteine + 32 glutamate + 18 glutamine + 24 glycine + 13 histidine + 20 isoleucine + 51 leucine + 34 lysine + 10 methionine + 27 phenylalanine + 209 Pi + 19 proline + 25 serine + 30 threonine + 3 tryptophan + 6 tyrosine + 27 valine in the cytosol. HMR_5262, no gene assigned.
- antitrypsin + 209 ATP + 209 H2O → 209 ADP + 26 alanine + 7 arginine + 19 asparagine + 24 aspartate + 3 cysteine + 32 glutamate + 18 glutamine + 24 glycine + 13 histidine + 20 isoleucine + 51 leucine + 34 lysine + 10 methionine + 27 phenylalanine + 209 Pi + 19 proline + 25 serine + 30 threonine + 3 tryptophan + 6 tyrosine + 27 valine in the compartment l. HMR_5263, no gene assigned.
- apoB100 + 2280 ATP + 2280 H2O → 2280 ADP + 275 alanine + 150 arginine + 247 asparagine + 233 aspartate + 25 cysteine + 298 glutamate + 230 glutamine + 207 glycine + 115 histidine + 285 isoleucine + 533 leucine + 357 lysine + 79 methionine + 224 phenylalanine + 2280 Pi + 171 proline + 392 serine + 300 threonine + 37 tryptophan + 151 tyrosine + 252 valine in the cytosol. HMR_5264, no gene assigned.
- apoB100 + 2280 ATP + 2280 H2O → 2280 ADP + 275 alanine + 150 arginine + 247 asparagine + 233 aspartate + 25 cysteine + 298 glutamate + 230 glutamine + 207 glycine + 115 histidine + 285 isoleucine + 533 leucine + 357 lysine + 79 methionine + 224 phenylalanine + 2280 Pi + 171 proline + 392 serine + 300 threonine + 37 tryptophan + 151 tyrosine + 252 valine in the compartment l. HMR_5265, no gene assigned.
- apo-[ACP] + 62 ATP + 62 H2O → 62 ADP + 11 alanine + 9 arginine + asparagine + 8 aspartate + 2 cysteine + 5 glutamate + 7 glutamine + 6 glycine + histidine + 4 isoleucine + 20 leucine + 4 lysine + 5 methionine + 3 phenylalanine + 62 Pi + 9 proline + 8 serine + 6 threonine + 4 tyrosine + 11 valine in the cytosol. HMR_5266, no gene assigned.
- 43 ATP + 43 H2O + mitoApo-[ACP] → 43 ADP + 3 alanine + arginine + asparagine + 13 aspartate + cysteine + 9 glutamate + 3 glutamine + 3 glycine + histidine + 8 isoleucine + 10 leucine + 7 lysine + 5 methionine + 3 phenylalanine + 43 Pi + 5 proline + 3 serine + threonine + 4 tyrosine + 6 valine in the mitochondrion. HMR_5267, no gene assigned.
- apoC1 + 41 ATP + 41 H2O → 41 ADP + 5 alanine + 4 arginine + asparagine + 4 aspartate + 8 glutamate + 3 glutamine + 3 glycine + 4 isoleucine + 12 leucine + 9 lysine + 2 methionine + 4 phenylalanine + 41 Pi + 4 proline + 9 serine + 3 threonine + tryptophan + 7 valine in the cytosol. HMR_5268, no gene assigned.
- apoC2 + 50 ATP + 50 H2O → 50 ADP + 7 alanine + 2 arginine + asparagine + 4 aspartate + 8 glutamate + 8 glutamine + 5 glycine + isoleucine + 15 leucine + 6 lysine + 3 methionine + 4 phenylalanine + 50 Pi + 5 proline + 9 serine + 10 threonine + tryptophan + 5 tyrosine + 7 valine in the cytosol. HMR_5269, no gene assigned.
- apoC3 + 49 ATP + 49 H2O → 49 ADP + 15 alanine + 4 arginine + 7 aspartate + 5 glutamate + 6 glutamine + 3 glycine + histidine + 11 leucine + 6 lysine + 3 methionine + 4 phenylalanine + 49 Pi + 3 proline + 12 serine + 5 threonine + 3 tryptophan + 2 tyrosine + 9 valine in the cytosol. HMR_5270, no gene assigned.
- 1337 ATP + fibrinogen + 1337 H2O → 1337 ADP + 134 alanine + 134 arginine + 138 asparagine + 176 aspartate + 48 cysteine + 186 glutamate + 110 glutamine + 262 glycine + 62 histidine + 104 isoleucine + 166 leucine + 154 lysine + 48 methionine + 98 phenylalanine + 1337 Pi + 114 proline + 278 serine + 182 threonine + 60 tryptophan + 98 tyrosine + 122 valine in the cytosol. HMR_5271, no gene assigned.
- 1337 ATP + fibrinogen + 1337 H2O → 1337 ADP + 134 alanine + 134 arginine + 138 asparagine + 176 aspartate + 48 cysteine + 186 glutamate + 110 glutamine + 262 glycine + 62 histidine + 104 isoleucine + 166 leucine + 154 lysine + 48 methionine + 98 phenylalanine + 1337 Pi + 114 proline + 278 serine + 182 threonine + 60 tryptophan + 98 tyrosine + 122 valine in the compartment l. HMR_5272, no gene assigned.
- 203 ATP + 203 H2O + haptoglobin → 203 ADP + 30 alanine + 9 arginine + 21 asparagine + 25 aspartate + 12 cysteine + 25 glutamate + 17 glutamine + 31 glycine + 13 histidine + 18 isoleucine + 31 leucine + 35 lysine + 5 methionine + 8 phenylalanine + 203 Pi + 21 proline + 18 serine + 22 threonine + 8 tryptophan + 21 tyrosine + 36 valine in the cytosol. HMR_5273, no gene assigned.
- 203 ATP + 203 H2O + haptoglobin → 203 ADP + 30 alanine + 9 arginine + 21 asparagine + 25 aspartate + 12 cysteine + 25 glutamate + 17 glutamine + 31 glycine + 13 histidine + 18 isoleucine + 31 leucine + 35 lysine + 5 methionine + 8 phenylalanine + 203 Pi + 21 proline + 18 serine + 22 threonine + 8 tryptophan + 21 tyrosine + 36 valine in the compartment l. HMR_5274, no gene assigned.
- 405 ATP + 405 H2O + plasminogen → 405 ADP + 37 alanine + 42 arginine + 40 asparagine + 36 aspartate + 48 cysteine + 56 glutamate + 31 glutamine + 62 glycine + 24 histidine + 22 isoleucine + 48 leucine + 49 lysine + 11 methionine + 21 phenylalanine + 405 Pi + 69 proline + 56 serine + 61 threonine + 19 tryptophan + 30 tyrosine + 48 valine in the cytosol. HMR_5275, no gene assigned.
- 405 ATP + 405 H2O + plasminogen → 405 ADP + 37 alanine + 42 arginine + 40 asparagine + 36 aspartate + 48 cysteine + 56 glutamate + 31 glutamine + 62 glycine + 24 histidine + 22 isoleucine + 48 leucine + 49 lysine + 11 methionine + 21 phenylalanine + 405 Pi + 69 proline + 56 serine + 61 threonine + 19 tryptophan + 30 tyrosine + 48 valine in the compartment l. HMR_5276, no gene assigned.
- 311 ATP + 311 H2O + prothrombin → 311 ADP + 42 alanine + 44 arginine + 25 asparagine + 35 aspartate + 26 cysteine + 51 glutamate + 26 glutamine + 49 glycine + 13 histidine + 22 isoleucine + 51 leucine + 29 lysine + 9 methionine + 21 phenylalanine + 311 Pi + 33 proline + 38 serine + 36 threonine + 14 tryptophan + 21 tyrosine + 37 valine in the cytosol. HMR_5277, no gene assigned.
- 311 ATP + 311 H2O + prothrombin → 311 ADP + 42 alanine + 44 arginine + 25 asparagine + 35 aspartate + 26 cysteine + 51 glutamate + 26 glutamine + 49 glycine + 13 histidine + 22 isoleucine + 51 leucine + 29 lysine + 9 methionine + 21 phenylalanine + 311 Pi + 33 proline + 38 serine + 36 threonine + 14 tryptophan + 21 tyrosine + 37 valine in the compartment l. HMR_5278, no gene assigned.
- m00186c + 349 ATP + 349 H2O → 349 ADP + 61 alanine + 27 arginine + 34 asparagine + 45 aspartate + 40 cysteine + 42 glutamate + 17 glutamine + 52 glycine + 19 histidine + 15 isoleucine + 65 leucine + 58 lysine + 10 methionine + 28 phenylalanine + 349 Pi + 32 proline + 41 serine + 30 threonine + 8 tryptophan + 26 tyrosine + 48 valine in the cytosol. HMR_5279, no gene assigned.
- m00186l + 349 ATP + 349 H2O → 349 ADP + 61 alanine + 27 arginine + 34 asparagine + 45 aspartate + 40 cysteine + 42 glutamate + 17 glutamine + 52 glycine + 19 histidine + 15 isoleucine + 65 leucine + 58 lysine + 10 methionine + 28 phenylalanine + 349 Pi + 32 proline + 41 serine + 30 threonine + 8 tryptophan + 26 tyrosine + 48 valine in the compartment l. HMR_5280, no gene assigned.
- apoE + 158 ATP + 158 H2O → 158 ADP + 39 alanine + 34 arginine + asparagine + 11 aspartate + 2 cysteine + 40 glutamate + 32 glutamine + 18 glycine + 2 histidine + 2 isoleucine + 41 leucine + 13 lysine + 8 methionine + 4 phenylalanine + 158 Pi + 8 proline + 14 serine + 12 threonine + 8 tryptophan + 4 tyrosine + 24 valine in the cytosol. HMR_5281, no gene assigned.
- apoE + 158 ATP + 158 H2O → 158 ADP + 39 alanine + 34 arginine + asparagine + 11 aspartate + 2 cysteine + 40 glutamate + 32 glutamine + 18 glycine + 2 histidine + 2 isoleucine + 41 leucine + 13 lysine + 8 methionine + 4 phenylalanine + 158 Pi + 8 proline + 14 serine + 12 threonine + 8 tryptophan + 4 tyrosine + 24 valine in the compartment l. HMR_5282, no gene assigned.
- apoA1 + 133 ATP + 133 H2O → 133 ADP + 23 alanine + 17 arginine + 5 asparagine + 16 aspartate + 30 glutamate + 19 glutamine + 11 glycine + 6 histidine + 41 leucine + 22 lysine + 4 methionine + 8 phenylalanine + 133 Pi + 10 proline + 16 serine + 12 threonine + 5 tryptophan + 7 tyrosine + 15 valine in the cytosol. HMR_5283, no gene assigned.
- apoA1 + 133 ATP + 133 H2O → 133 ADP + 23 alanine + 17 arginine + 5 asparagine + 16 aspartate + 30 glutamate + 19 glutamine + 11 glycine + 6 histidine + 41 leucine + 22 lysine + 4 methionine + 8 phenylalanine + 133 Pi + 10 proline + 16 serine + 12 threonine + 5 tryptophan + 7 tyrosine + 15 valine in the compartment l. HMR_5284, no gene assigned.
- 142 ATP + 142 H2O + STAR → 142 ADP + 21 alanine + 20 arginine + 11 asparagine + 10 aspartate + 5 cysteine + 22 glutamate + 17 glutamine + 21 glycine + 6 histidine + 10 isoleucine + 31 leucine + 19 lysine + 12 methionine + 6 phenylalanine + 142 Pi + 12 proline + 20 serine + 12 threonine + 5 tryptophan + 4 tyrosine + 21 valine in the compartment l. HMR_5285, no gene assigned.
- 96 ATP + GM2A + 96 H2O → 96 ADP + 10 alanine + 4 arginine + 3 asparagine + 9 aspartate + 8 cysteine + 11 glutamate + 4 glutamine + 13 glycine + 3 histidine + 12 isoleucine + 28 leucine + 11 lysine + 4 methionine + 5 phenylalanine + 96 Pi + 19 proline + 20 serine + 10 threonine + 3 tryptophan + 4 tyrosine + 12 valine in the compartment l. HMR_5286, no gene assigned.
- apocytochrome-C + 162 ATP + 162 H2O → 162 ADP + 38 alanine + 23 arginine + 5 asparagine + 14 aspartate + 6 cysteine + 15 glutamate + 7 glutamine + 28 glycine + 10 histidine + 6 isoleucine + 37 leucine + 14 lysine + 14 methionine + 10 phenylalanine + 162 Pi + 26 proline + 25 serine + 10 threonine + 3 tryptophan + 14 tyrosine + 20 valine in the compartment l. HMR_5287, no gene assigned.
- 175 ATP + glycogenin + 175 H2O → 175 ADP + 22 alanine + 12 arginine + 12 asparagine + 26 aspartate + 6 cysteine + 15 glutamate + 14 glutamine + 18 glycine + 9 histidine + 12 isoleucine + 39 leucine + 18 lysine + 8 methionine + 20 phenylalanine + 175 Pi + 15 proline + 31 serine + 25 threonine + 7 tryptophan + 13 tyrosine + 28 valine in the cytosol. HMR_5288 (EC 4.2.1.134), no gene assigned.
- apoB48 + 2281 ATP + 2281 H2O → 2281 ADP + 276 alanine + 150 arginine + 245 asparagine + 234 aspartate + 24 cysteine + 297 glutamate + 231 glutamine + 207 glycine + 114 histidine + 287 isoleucine + 536 leucine + 356 lysine + 79 methionine + 224 phenylalanine + 2281 Pi + 171 proline + 393 serine + 299 threonine + 37 tryptophan + 153 tyrosine + 250 valine in the compartment l. HMR_5290, no gene assigned.
- 52 ATP + 52 H2O + thioredoxin → 52 ADP + 8 alanine + 3 asparagine + 7 aspartate + 5 cysteine + 10 glutamate + 5 glutamine + 5 glycine + histidine + 4 isoleucine + 6 leucine + 12 lysine + 3 methionine + 9 phenylalanine + 52 Pi + 3 proline + 7 serine + 4 threonine + tryptophan + tyrosine + 11 valine in the cytosol. HMR_9817, no gene assigned.
- 83 ATP + 83 H2O + mitothioredoxin → 83 ADP + 11 alanine + 9 arginine + 4 asparagine + 12 aspartate + 3 cysteine + 6 glutamate + 10 glutamine + 10 glycine + 3 histidine + 9 isoleucine + 15 leucine + 11 lysine + 4 methionine + 6 phenylalanine + 83 Pi + 12 proline + 8 serine + 12 threonine + 2 tryptophan + 2 tyrosine + 17 valine in the cytosol. HMR_9818, no gene assigned.

Subsystem: Protein degradation